GCA_003269275.1 (dienerlab/2026_strain_course): glycolysis III (from glucose)
Organism: an organism or community that the file does not name
40 reactions and 8 genes.

1. 2-phospho-D-glycerate hydro-lyase (phosphoenolpyruvate-forming) (rxn00459_c0), EC 4.2.1.11
   2-Phospho-D-glycerate ⇌ H2O + Phosphoenolpyruvate  (cytosol)
   Genes: QLTS01000004_1_9
   KEGG R00658; MetaNetX MNXR97932

2. ATP:pyruvate 2-O-phosphotransferase (rxn00148_c0), EC 2.7.1.40
   H+ + ADP + Phosphoenolpyruvate → Pyruvate + ATP  (cytosol)
   Genes: QLTS01000001_1_366
   KEGG R00200; MetaNetX MNXR103371

3. GTP:pyruvate 2-O-phosphotransferase (rxn00304_c0), EC 2.7.1.40
   H+ + Phosphoenolpyruvate + GDP → Pyruvate + GTP  (cytosol)
   Genes: QLTS01000001_1_366
   KEGG R00430; MetaNetX MNXR100460

4. CTP:pyruvate 2-O-phosphotransferase (rxn00411_c0), EC 2.7.1.40
   H+ + Phosphoenolpyruvate + CDP → Pyruvate + CTP  (cytosol)
   Genes: QLTS01000001_1_366
   KEGG R00572; MetaNetX MNXR103373

5. CTP:D-fructose-6-phosphate 1-phosphotransferase (rxn00554_c0), EC 2.7.1.11
   CTP + D-fructose-6-phosphate → H+ + CDP + D-fructose-1,6-bisphosphate  (cytosol)
   Genes: QLTS01000001_1_627
   KEGG R00767; MetaNetX MNXR106674

6. D-fructose-1,6-bisphosphate D-glyceraldehyde-3-phosphate-lyase (glycerone-phosphate-forming) (rxn00786_c0), EC 4.1.2.13
   D-fructose-1,6-bisphosphate ⇌ Glyceraldehyde3-phosphate + Glycerone-phosphate  (cytosol)
   Genes: QLTS01000011_1_8
   KEGG R01068; MetaNetX MNXR99459

7. D-glyceraldehyde-3-phosphate aldose-ketose-isomerase (rxn00747_c0), EC 5.3.1.1
   Glyceraldehyde3-phosphate ⇌ Glycerone-phosphate  (cytosol)
   Genes: QLTS01000004_1_7
   KEGG R01015; MetaNetX MNXR104918

8. Sedoheptulose 1,7-bisphosphate D-glyceraldehyde-3-phosphate-lyase (rxn01334_c0), EC 4.1.2.13
   Sedoheptulose 1,7-bisphosphate ⇌ Glycerone-phosphate + D-Erythrose4-phosphate  (cytosol)
   Genes: QLTS01000011_1_8
   KEGG R01829; MetaNetX MNXR99461

9. D-Fructose 1-phosphate D-glyceraldehyde-3-phosphate-lyase (rxn01870_c0), EC 4.1.2.13
   D-fructose-1-phosphate ⇌ Glycerone-phosphate + D-Glyceraldehyde  (cytosol)
   Genes: QLTS01000011_1_8
   KEGG R02568; MetaNetX MNXR99460

10. beta-D-fructose-1,6-bisphosphate D-glyceraldehyde-3-phosphate-lyase (glycerone-phosphate-forming) (rxn15116_c0), EC 4.1.2.13
   1,6-di-O-phosphonato-beta-D-fructofuranose ⇌ Glyceraldehyde3-phosphate + Glycerone-phosphate  (cytosol)
   Genes: QLTS01000011_1_8

11. D-Glyceraldehyde-3-phosphate:NAD+ oxidoreductase(phosphorylating) (rxn00781_c0), EC 1.2.1.12
   Phosphate + NAD + Glyceraldehyde3-phosphate ⇌ H+ + NADH + 1,3-Bisphospho-D-glycerate  (cytosol)
   Genes: QLTS01000004_1_6
   KEGG R01061; MetaNetX MNXR100040

12. ATP:3-phospho-D-glycerate 1-phosphotransferase (rxn01100_c0), EC 2.7.2.3
   ATP + 3-Phosphoglycerate ⇌ ADP + 1,3-Bisphospho-D-glycerate  (cytosol)
   Genes: QLTS01000004_1_7
   KEGG R01512; MetaNetX MNXR102538

13. 3-phospho-D-glycerate 1,2-phosphomutase (rxn01216_c0), EC 5.4.2.11
   H+ + 1,3-Bisphospho-D-glycerate → DPG  (cytosol)
   KEGG R01662; MetaNetX MNXR107112

14. 2,3-bisphospho-D-glycerate 2-phosphohydrolase (rxn01104_c0), EC 5.4.2.11
   H2O + DPG → Phosphate + 2 H+ + 3-Phosphoglycerate  (cytosol)

15. 2-Phospho-D-glycerate 2,3-phosphomutase (rxn01106_c0), EC 5.4.2.12
   2-Phospho-D-glycerate ⇌ 3-Phosphoglycerate  (cytosol)
   Genes: QLTS01000004_1_8
   KEGG R01518; MetaNetX MNXR102547

16. CTP:Sedoheptulose 7-phosphate 1-phosphotransferase (rxn01346_c0), EC 2.7.1.11
   CTP + Sedoheptulose7-phosphate → H+ + CDP + Sedoheptulose 1,7-bisphosphate  (cytosol)
   Genes: QLTS01000001_1_627

17. CTP:D-Tagatose 6-phosphate 1-phosphotransferase (rxn02315_c0), EC 2.7.1.11
   CTP + D-Tagatose 6-phosphate → H+ + CDP + D-Tagatose 1,6-biphosphate  (cytosol)
   Genes: QLTS01000001_1_627
   KEGG R03237; MetaNetX MNXR108039

18. CTP:D-fructose-6-phosphate 1-phosphotransferase (rxn15063_c0), EC 2.7.1.11
   CTP + 6-O-phosphonato-beta-D-fructofuranose → H+ + CDP + 1,6-di-O-phosphonato-beta-D-fructofuranose  (cytosol)
   Genes: QLTS01000001_1_627

19. UTP:pyruvate 2-O-phosphotransferase (rxn00460_c0), EC 2.7.1.40
   H+ + UDP + Phosphoenolpyruvate → Pyruvate + UTP  (cytosol)
   Genes: QLTS01000001_1_366
   KEGG R00659; MetaNetX MNXR103372

20. UTP:D-fructose-6-phosphate 1-phosphotransferase (rxn00556_c0), EC 2.7.1.11
   UTP + D-fructose-6-phosphate → H+ + UDP + D-fructose-1,6-bisphosphate  (cytosol)
   Genes: QLTS01000001_1_627
   KEGG R00769; MetaNetX MNXR106676

21. UTP:Sedoheptulose 7-phosphate 1-phosphotransferase (rxn01347_c0), EC 2.7.1.11
   UTP + Sedoheptulose7-phosphate → H+ + UDP + Sedoheptulose 1,7-bisphosphate  (cytosol)
   Genes: QLTS01000001_1_627

22. UTP:D-Tagatose 6-phosphate 1-phosphotransferase (rxn02316_c0), EC 2.7.1.11
   UTP + D-Tagatose 6-phosphate → H+ + UDP + D-Tagatose 1,6-biphosphate  (cytosol)
   Genes: QLTS01000001_1_627
   KEGG R03238; MetaNetX MNXR108040

23. UTP:D-fructose-6-phosphate 1-phosphotransferase (rxn15065_c0), EC 2.7.1.11
   UTP + 6-O-phosphonato-beta-D-fructofuranose → H+ + UDP + 1,6-di-O-phosphonato-beta-D-fructofuranose  (cytosol)
   Genes: QLTS01000001_1_627

24. ITP:pyruvate 2-O-phosphotransferase (rxn00517_c0), EC 2.7.1.40
   H+ + Phosphoenolpyruvate + IDP → Pyruvate + ITP  (cytosol)
   Genes: QLTS01000001_1_366
   KEGG R00724; MetaNetX MNXR103374

25. ITP:D-fructose-6-phosphate 1-phosphotransferase (rxn00557_c0), EC 2.7.1.11
   ITP + D-fructose-6-phosphate → H+ + IDP + D-fructose-1,6-bisphosphate  (cytosol)
   Genes: QLTS01000001_1_627
   KEGG R00770; MetaNetX MNXR106677

26. ITP:Sedoheptulose 7-phosphate 1-phosphotransferase (rxn01348_c0), EC 2.7.1.11
   ITP + Sedoheptulose7-phosphate → H+ + IDP + Sedoheptulose 1,7-bisphosphate  (cytosol)
   Genes: QLTS01000001_1_627

27. ITP:D-Tagatose 6-phosphate 1-phosphotransferase (rxn02317_c0), EC 2.7.1.11
   ITP + D-Tagatose 6-phosphate → H+ + IDP + D-Tagatose 1,6-biphosphate  (cytosol)
   Genes: QLTS01000001_1_627
   KEGG R03239; MetaNetX MNXR108041

28. ITP:D-fructose-6-phosphate 1-phosphotransferase (rxn15066_c0), EC 2.7.1.11
   ITP + 6-O-phosphonato-beta-D-fructofuranose → H+ + IDP + 1,6-di-O-phosphonato-beta-D-fructofuranose  (cytosol)
   Genes: QLTS01000001_1_627

29. dATP:pyruvate 2-O-phosphotransferase (rxn00840_c0), EC 2.7.1.40
   H+ + Phosphoenolpyruvate + dADP → Pyruvate + dATP  (cytosol)
   Genes: QLTS01000001_1_366
   KEGG R01138; MetaNetX MNXR97145

30. dGTP:pyruvate 2-O-phosphotransferase (rxn01354_c0), EC 2.7.1.40
   H+ + Phosphoenolpyruvate + dGDP → Pyruvate + dGTP  (cytosol)
   Genes: QLTS01000001_1_366
   KEGG R01858; MetaNetX MNXR95613

31. NTP:pyruvate O2-phosphotransferase (rxn01667_c0), EC 2.7.1.40
   H+ + Phosphoenolpyruvate + NDP → Pyruvate + NTP  (cytosol)
   Genes: QLTS01000001_1_366
   KEGG R02320; MetaNetX MNXR107441

32. D-glucose-6-phosphate aldose-ketose-isomerase (rxn00558_c0), EC 5.3.1.9
   D-glucose-6-phosphate ⇌ D-fructose-6-phosphate  (cytosol)
   Genes: QLTS01000006_1_68
   KEGG R00771; MetaNetX MNXR106678

33. ATP:D-fructose-6-phosphate 1-phosphotransferase (rxn00545_c0), EC 2.7.1.11
   ATP + D-fructose-6-phosphate → H+ + ADP + D-fructose-1,6-bisphosphate  (cytosol)
   Genes: QLTS01000001_1_627
   KEGG R00756; MetaNetX MNXR106666

34. beta-D-Glucose 6-phosphate ketol-isomerase (rxn02380_c0), EC 5.3.1.9
   beta-D-Glucose 6-phosphate ⇌ D-fructose-6-phosphate  (cytosol)
   Genes: QLTS01000006_1_68

35. ATP:Sedoheptulose 7-phosphate 1-phosphotransferase (rxn01343_c0), EC 2.7.1.11
   ATP + Sedoheptulose7-phosphate → H+ + ADP + Sedoheptulose 1,7-bisphosphate  (cytosol)
   Genes: QLTS01000001_1_627
   KEGG R01843; MetaNetX MNXR102510

36. alpha-D-Glucose 6-phosphate ketol-isomerase (rxn01977_c0), EC 5.3.1.9
   D-glucose-6-phosphate ⇌ beta-D-Glucose 6-phosphate  (cytosol)
   Genes: QLTS01000006_1_68

37. ATP:D-tagatose-6-phosphate 1-phosphotransferase (rxn02314_c0), EC 2.7.1.11
   ATP + D-Tagatose 6-phosphate → H+ + ADP + D-Tagatose 1,6-biphosphate  (cytosol)
   Genes: QLTS01000001_1_627
   KEGG R03236; MetaNetX MNXR102509

38. 3-Phospho-D-erythronate hydro-lyase (rxn02936_c0), EC 4.2.1.11
   3-Phospho-D-erythronate ⇌ H2O + Phosphoenol-4-deoxy-3-tetrulosonate  (cytosol)
   Genes: QLTS01000004_1_9
   KEGG R04206; MetaNetX MNXR108733

39. alpha-D-Glucose 6-phosphate ketol-isomerase (rxn15364_c0), EC 5.3.1.9
   6-O-phosphonato-alpha-D-glucopyranose ⇌ 6-O-phosphonato-beta-D-fructofuranose  (cytosol)
   Genes: QLTS01000006_1_68

40. ATP:D-fructose-6-phosphate 1-phosphotransferase (rxn15493_c0), EC 2.7.1.11
   ATP + 6-O-phosphonato-beta-D-fructofuranose → H+ + ADP + 1,6-di-O-phosphonato-beta-D-fructofuranose  (cytosol)
   Genes: QLTS01000001_1_627